Path2Models BMID000000140905: Biotin metabolism
Organism: Homo sapiens
5 reactions and 3 genes.
The model assigns no subsystems; reactions are grouped by the KEGG pathway of their KEGG reaction, so a group may be only a fragment of its pathway. Arrows are two-way because the pipeline did not curate directions.

- H(+) + AMP + Holo-[carboxylase] <=> biotinyl-5'-AMP + Apo-[carboxylase] in the intracellular. Biotinyl-5'-AMP:apo-[carboxylase] ligase (AMP-forming) (EC 6.3.4.10, 6.3.4.11, 6.3.4.15, 6.3.4.9), encoded by HLCS. KEGG R05145.
- H(+) + ATP + biotin <=> diphosphate(3-) + biotinyl-5'-AMP in the intracellular. biotin:CoA ligase (AMP-forming) (EC 6.2.1.11, 6.3.4.10, 6.3.4.11, 6.3.4.15, 6.3.4.9), encoded by HLCS. KEGG R01074.
- CO(2) + holo-[acyl-carrier protein] + 3-Ketopimeloyl-[acp] methyl ester <=> carboxyacetyl-[acyl-carrier protein] + Glutaryl-[acp] methyl ester in the intracellular. glutaryl-[acp]-methyl-ester:malonyl-[acyl-carrier protein] C-acyltransferase (decarboxylating) (EC 2.3.1.179, 2.3.1.41), encoded by OXSM. KEGG R10119.
- CO(2) + holo-[acyl-carrier protein] + 3-Ketoglutaryl-[acp] methyl ester <=> carboxyacetyl-[acyl-carrier protein] + Malonyl-[acp] methyl ester in the intracellular. malonyl-[acyl-carrier protein]-methyl-ester:malonyl-[acyl-carrier protein] C-acyltransferase (EC 2.3.1.179, 2.3.1.41), encoded by OXSM. KEGG R10115.
- H2O + Biocytin <=> biotin + L-lysinium(1+) in the intracellular. N6-D-Biotinyl-L-lysine amidohydrolase (EC 3.5.1.12), encoded by BTD. KEGG R01077.